D-Glutamine and D-glutamate metabolism in Companilactobacillus heilongjiangensis
Subsystem of Lactobacillus heilongjiangensis DSM 28069 (Tjmoutinho/Lactobacillus), a genome-scale metabolic model of Companilactobacillus heilongjiangensis. It holds 3 reactions and 3 genes.
The model file names no subsystems; reactions are grouped by the subsystem or pathway that their identifiers have in BiGG, VMH, KEGG or MetaCyc, so a group may be only a fragment of its pathway.

reaction | equation | compartment | EC | gene rule | PMID
rxn00193_c: glutamate racemase | L-Glutamate <=> D-Glutamate | cytosol | 5.1.1.3 | 1074467_._3_._peg_._975 or 1074467_._3_._peg_._2079 | -
rxn02008_c: UDP-N-acetylmuramoyl-L-alanine:D-glutamate ligase(ADP-forming) | ATP + D-Glutamate + UDP-N-acetylmuramoyl-L-alanine => ADP + Phosphate + H+ + UDP-N-acetylmuramoyl-L-alanyl-D-glutamate | cytosol | 6.3.2.9 | 1074467_._3_._peg_._604 | -
rxn02286_c: UDP-N-acetylmuramate:L-alanine ligase (ADP-forming) | ATP + L-Alanine + UDP-MurNAc => ADP + Phosphate + H+ + UDP-N-acetylmuramoyl-L-alanine | cytosol | 6.3.2.8 | - | -